A KEGG organism pathway
Organism: Kwoniella newhampshirensis (Eukaryotes > Fungi > Basidiomycetes > Tremellomycetes) (part 3 of 3)
Genes are placed on KEGG's reference pathway by orthology. The organism may not use every step.

Further reactions
  3,4-Dihydroxy-5-polyprenylbenzoate <=> 3-Methoxy-4-hydroxy-5-polyprenylbenzoate. 3,4-Dihydroxy-5-polyprenylbenzoate + S-Adenosyl-L-methionine <=> 3-Methoxy-4-hydroxy-5-polyprenylbenzoate + S-Adenosyl-L-homocysteine (R08771, EC 2.1.1.114). Catalysed by polyprenyldihydroxybenzoate methyltransferase / 3-demethylubiquinol 3-O-methyltransferase: IAR55_004715 (92181973).
  3-Methoxy-4-hydroxy-5-polyprenylbenzoate <=> 2-Polyprenyl-6-methoxyphenol. 3-Methoxy-4-hydroxy-5-polyprenylbenzoate <=> 2-Polyprenyl-6-methoxyphenol + CO2 (R08772, EC 4.1.1.130). Catalysed by 4-hydroxy-3-methoxy-5-polyprenylbenzoate decarboxylase: IAR55_006047 (92183305).
  2-Polyprenyl-6-methoxyphenol <=> 2-Polyprenyl-6-methoxy-1,4-benzoquinone. 2-Polyprenyl-6-methoxyphenol + Oxygen <=> 2-Polyprenyl-6-methoxy-1,4-benzoquinone + H2O (R08773, EC 1.14.13.-). Catalysed by 4-hydroxy-3-polyprenylbenzoate 5-hydroxylase / 2-methoxy-6-polyprenylphenol 4-hydroxylase: IAR55_003897.
  2-Polyprenyl-6-methoxy-1,4-benzoquinone <=> 2-Polyprenyl-3-methyl-6-methoxy-1,4-benzoquinone. 2-Polyprenyl-6-methoxy-1,4-benzoquinone + S-Adenosyl-L-methionine <=> 2-Polyprenyl-3-methyl-6-methoxy-1,4-benzoquinone + S-Adenosyl-L-homocysteine (R08774). Catalysed by 2-methoxy-6-polyprenyl-1,4-benzoquinol methylase: IAR55_001499.
  2-Polyprenyl-3-methyl-5-hydroxy-6-methoxy-1,4-benzoquinone <=> Ubiquinone. 2-Polyprenyl-3-methyl-5-hydroxy-6-methoxy-1,4-benzoquinone + S-Adenosyl-L-methionine <=> Ubiquinone + S-Adenosyl-L-homocysteine (R08781, EC 2.1.1.64). Catalysed by polyprenyldihydroxybenzoate methyltransferase / 3-demethylubiquinol 3-O-methyltransferase: IAR55_004715.
  2-Polyprenyl-3-methyl-6-methoxy-1,4-benzoquinone <=> 2-Polyprenyl-3-methyl-5-hydroxy-6-methoxy-1,4-benzoquinone. 2-Polyprenyl-3-methyl-6-methoxy-1,4-benzoquinone + NADH + Oxygen <=> 2-Polyprenyl-3-methyl-5-hydroxy-6-methoxy-1,4-benzoquinone + NAD+ + H2O (R13408, EC 1.14.13.253). Catalysed by 3-demethoxyubiquinone 3-hydroxylase (NADH): IAR55_005888 (92183146).
  D-Fructose 6-phosphate <=> D-Fructose 1,6-bisphosphate. ATP + D-Fructose 6-phosphate <=> ADP + D-Fructose 1,6-bisphosphate (R00756, EC 2.7.1.11). Catalysed by 6-phosphofructokinase 1: IAR55_005301 (92182559).
  D-Fructose 1,6-bisphosphate <=> Glycerone phosphate + D-Glyceraldehyde 3-phosphate (R01068, EC 4.1.2.13). Catalysed by fructose-bisphosphate aldolase, class II: IAR55_000594 (92177854), IAR55_004467 (92181725).
  D-Glyceraldehyde 3-phosphate <=> Glycerone phosphate (R01015, EC 5.3.1.1). Catalysed by triosephosphate isomerase (TIM): IAR55_003655 (92180913).
  D-Glyceraldehyde 3-phosphate <=> 3-Phospho-D-glyceroyl phosphate. D-Glyceraldehyde 3-phosphate + Orthophosphate + NAD+ <=> 3-Phospho-D-glyceroyl phosphate + NADH + H+ (R01061, EC 1.2.1.12). Catalysed by glyceraldehyde 3-phosphate dehydrogenase (phosphorylating): IAR55_001363 (92178622), IAR55_007071 (92184329).
  D-Glyceraldehyde 3-phosphate + D-Fructose 6-phosphate <=> D-Erythrose 4-phosphate + D-Xylulose 5-phosphate. D-Fructose 6-phosphate + D-Glyceraldehyde 3-phosphate <=> D-Erythrose 4-phosphate + D-Xylulose 5-phosphate (R01067, EC 2.2.1.1). Catalysed by transketolase: IAR55_005909 (92183167).
  D-Glyceraldehyde 3-phosphate + Sedoheptulose 7-phosphate <=> D-Xylulose 5-phosphate + D-Ribose 5-phosphate. Sedoheptulose 7-phosphate + D-Glyceraldehyde 3-phosphate <=> D-Ribose 5-phosphate + D-Xylulose 5-phosphate (R01641, EC 2.2.1.1). Catalysed by transketolase: IAR55_005909.
  D-Ribose 5-phosphate <=> 5-Phospho-alpha-D-ribose 1-diphosphate. ATP + D-Ribose 5-phosphate <=> AMP + 5-Phospho-alpha-D-ribose 1-diphosphate (R01049, EC 2.7.6.1). Catalysed by ribose-phosphate pyrophosphokinase: IAR55_002536 (92179794), IAR55_003445 (92180703).
  D-Ribose 5-phosphate <=> D-Ribulose 5-phosphate (R01056, EC 5.3.1.6). Catalysed by ribose 5-phosphate isomerase A: IAR55_005748 (92183006); ribose 5-phosphate isomerase B: IAR55_004475 (92181733).
  D-Glyceraldehyde 3-phosphate + Sedoheptulose 7-phosphate <=> D-Erythrose 4-phosphate + D-Fructose 6-phosphate. Sedoheptulose 7-phosphate + D-Glyceraldehyde 3-phosphate <=> D-Erythrose 4-phosphate + D-Fructose 6-phosphate (R08575, EC 2.2.1.2). Catalysed by transaldolase: IAR55_000127 (92177387), IAR55_006007 (92183265).
  D-Fructose 6-phosphate <=> D-Fructose 1,6-bisphosphate. D-Fructose 1,6-bisphosphate + H2O <=> D-Fructose 6-phosphate + Orthophosphate (R00762, EC 3.1.3.11). Catalysed by fructose-1,6-bisphosphatase I: IAR55_001469 (92178728).
  L-2-Aminoadipate <=> 2-Oxoadipate. L-2-Aminoadipate + 2-Oxoglutarate <=> 2-Oxoadipate + L-Glutamate (R01939, EC 2.6.1.39). Catalysed by aromatic amino acid aminotransferase I / 2-aminoadipate transaminase: IAR55_000318, IAR55_000362, IAR55_004207, IAR55_005974.
  2-Oxoadipate <=> Glutaryl-CoA. 2-Oxoadipate + CoA + NAD+ <=> Glutaryl-CoA + CO2 + NADH + H+ (R01933, EC 1.2.1.-). Catalysed by dihydrolipoyl dehydrogenase: IAR55_005832; 2-oxoglutarate dehydrogenase E2 component (dihydrolipoamide succinyltransferase): IAR55_000539.
  Glutaryl-CoA <=> Crotonoyl-CoA. Glutaryl-CoA + Electron-transferring flavoprotein <=> Crotonoyl-CoA + Reduced electron-transferring flavoprotein + CO2 (R02488, EC 1.3.8.6). Catalysed by glutaryl-CoA dehydrogenase: IAR55_004990 (92182248).
  L-2-Aminoadipate <=> L-2-Aminoadipate adenylate. L-2-Aminoadipate + ATP <=> L-2-Aminoadipate adenylate + Diphosphate (R03098, EC 1.2.1.95). Catalysed by L-2-aminoadipate reductase: IAR55_003235 (92180493).
  L-2-Aminoadipate adenylate <=> alpha-Aminoadipoyl-S-acyl enzyme. L-2-Aminoadipate adenylate + Holo-Lys2 <=> alpha-Aminoadipoyl-S-acyl enzyme + AMP (R04863, EC 1.2.1.95). Catalysed by L-2-aminoadipate reductase: IAR55_003235.
  alpha-Aminoadipoyl-S-acyl enzyme <=> L-2-Aminoadipate 6-semialdehyde. alpha-Aminoadipoyl-S-acyl enzyme + NADPH + H+ <=> L-2-Aminoadipate 6-semialdehyde + Holo-Lys2 + NADP+ (R04390, EC 1.2.1.95). Catalysed by L-2-aminoadipate reductase: IAR55_003235.
  L-2-Aminoadipate 6-semialdehyde <=> N6-(L-1,3-Dicarboxypropyl)-L-lysine. N6-(L-1,3-Dicarboxypropyl)-L-lysine + NAD+ + H2O <=> L-Glutamate + L-2-Aminoadipate 6-semialdehyde + NADH + H+ (R02313, EC 1.5.1.9). Catalysed by alpha-aminoadipic semialdehyde synthase: IAR55_001586 (92178845).
  N6-(L-1,3-Dicarboxypropyl)-L-lysine <=> L-Lysine. N6-(L-1,3-Dicarboxypropyl)-L-lysine + NAD+ + H2O <=> L-Lysine + 2-Oxoglutarate + NADH + H+ (R00715, EC 1.5.1.7). Catalysed by saccharopine dehydrogenase (NAD+, L-lysine forming): IAR55_002689 (92179947).
  N6-(L-1,3-Dicarboxypropyl)-L-lysine <=> L-Lysine. N6-(L-1,3-Dicarboxypropyl)-L-lysine + NADP+ + H2O <=> L-Lysine + 2-Oxoglutarate + NADPH + H+ (R00716, EC 1.5.1.8). Catalysed by alpha-aminoadipic semialdehyde synthase: IAR55_001586.
  L-2-Aminoadipate 6-semialdehyde <=> N6-(L-1,3-Dicarboxypropyl)-L-lysine. N6-(L-1,3-Dicarboxypropyl)-L-lysine + NADP+ + H2O <=> L-Glutamate + L-2-Aminoadipate 6-semialdehyde + NADPH + H+ (R02315, EC 1.5.1.10). Catalysed by spermidine synthase / saccharopine dehydrogenase (NADP+, L-glutamate-forming): IAR55_003333.
  L-2-Aminoadipate <=> L-2-Aminoadipate 6-semialdehyde. L-2-Aminoadipate 6-semialdehyde + NAD+ + H2O <=> L-2-Aminoadipate + NADH + H+ (R03102, EC 1.2.1.31). Catalysed by aldehyde dehydrogenase family 7 member A1: IAR55_004299.
  L-2-Aminoadipate <=> L-2-Aminoadipate 6-semialdehyde. L-2-Aminoadipate 6-semialdehyde + NADP+ + H2O <=> L-2-Aminoadipate + NADPH + H+ (R03103, EC 1.2.1.31). Catalysed by aldehyde dehydrogenase family 7 member A1: IAR55_004299.
  Cephalosporin C <=> (7R)-7-(5-Carboxy-5-oxopentanoyl)aminocephalosporinate. Cephalosporin C + H2O + Oxygen <=> (7R)-7-(5-Carboxy-5-oxopentanoyl)aminocephalosporinate + Ammonia + Hydrogen peroxide (R07400, EC 1.4.3.3). Catalysed by D-amino-acid oxidase: IAR55_003209 (92180467), IAR55_004745 (92182003), IAR55_006856 (92184114).
  S-Adenosyl-L-methionine <=> S-Adenosylmethioninamine. S-Adenosyl-L-methionine + H+ <=> S-Adenosylmethioninamine + CO2 (R00178, EC 4.1.1.50). Catalysed by S-adenosylmethionine decarboxylase: IAR55_001440 (92178699).
  L-Arginine <=> Urea + L-Ornithine. L-Arginine + H2O <=> L-Ornithine + Urea (R00551, EC 3.5.3.1). Catalysed by arginase: IAR55_003301 (92180559).
  Prephenate <=> 3-(4-Hydroxyphenyl)pyruvate. Prephenate + NADP+ <=> 3-(4-Hydroxyphenyl)pyruvate + CO2 + NADPH + H+ (R01730, EC 1.3.1.13). Catalysed by prephenate dehydrogenase (NADP+): IAR55_006015 (92183273).
  Isocitrate <=> 2-Oxoglutarate. Isocitrate + NAD+ <=> 2-Oxoglutarate + CO2 + NADH + H+ (R00709, EC 1.1.1.41). Catalysed by isocitrate dehydrogenase (NAD+): IAR55_005439 (92182697), IAR55_006590 (92183848).
  Isocitrate <=> Oxalosuccinate. Isocitrate + NADP+ <=> Oxalosuccinate + NADPH + H+ (R01899, EC 1.1.1.42). Catalysed by isocitrate dehydrogenase: IAR55_000230 (92177490).
  Oxalosuccinate <=> 2-Oxoglutarate. Oxalosuccinate <=> 2-Oxoglutarate + CO2 (R00268, EC 1.1.1.42). Catalysed by isocitrate dehydrogenase: IAR55_000230.
  (S)-Malate <=> Fumarate. (S)-Malate <=> Fumarate + H2O (R01082, EC 4.2.1.2). Catalysed by fumarate hydratase, class II: IAR55_002232 (92179491).
  D-Glucose 1-phosphate <=> alpha-D-Glucose 6-phosphate (R00959, EC 5.4.2.2). Catalysed by phosphoglucomutase: IAR55_003110 (92180368).
  alpha-D-Glucose 6-phosphate <=> beta-D-Glucose 6-phosphate (R02739, EC 5.1.3.15, 5.3.1.9). Catalysed by glucose-6-phosphate 1-epimerase: IAR55_006226 (92183484); glucose-6-phosphate isomerase: IAR55_000234 (92177494).
  beta-D-Glucose 6-phosphate <=> D-Glucono-1,5-lactone 6-phosphate. beta-D-Glucose 6-phosphate + NADP+ <=> D-Glucono-1,5-lactone 6-phosphate + NADPH + H+ (R02736, EC 1.1.1.363, 1.1.1.49). Catalysed by glucose-6-phosphate 1-dehydrogenase: IAR55_003471 (92180729).
  D-Glucono-1,5-lactone 6-phosphate <=> 6-Phospho-D-gluconate. D-Glucono-1,5-lactone 6-phosphate + H2O <=> 6-Phospho-D-gluconate (R02035, EC 3.1.1.31). Catalysed by 6-phosphogluconolactonase: IAR55_002867 (92180125), IAR55_003564 (92180822).
  6-Phospho-D-gluconate <=> D-Ribulose 5-phosphate. 6-Phospho-D-gluconate + NADP+ <=> D-Ribulose 5-phosphate + CO2 + NADPH + H+ (R01528, EC 1.1.1.44). Catalysed by 6-phosphogluconate dehydrogenase: IAR55_001213 (92178472), IAR55_006228 (92183486).
  6-Phospho-D-gluconate <=> D-Ribulose 5-phosphate. 6-Phospho-D-gluconate + NAD+ <=> D-Ribulose 5-phosphate + CO2 + NADH + H+ (R10221, EC 1.1.1.343). Catalysed by 6-phosphogluconate dehydrogenase: IAR55_001213, IAR55_006228.
  beta-D-Glucose 6-phosphate <=> D-Glucono-1,5-lactone 6-phosphate. beta-D-Glucose 6-phosphate + NAD+ <=> D-Glucono-1,5-lactone 6-phosphate + NADH + H+ (R10907, EC 1.1.1.363). Catalysed by glucose-6-phosphate 1-dehydrogenase: IAR55_003471.
  alpha-D-Glucose 6-phosphate <=> beta-D-Fructose 6-phosphate (R02740, EC 5.3.1.9). Catalysed by glucose-6-phosphate isomerase: IAR55_000234.
  alpha-D-Glucose 6-phosphate <=> D-Fructose 6-phosphate (R13199, EC 5.3.1.9). Catalysed by glucose-6-phosphate isomerase: IAR55_000234.
  D-Glucose 1-phosphate <=> D-Glucose 6-phosphate (R08639, EC 5.4.2.2). Catalysed by phosphoglucomutase: IAR55_003110.
  D-Glucose 6-phosphate <=> D-Glucose. ATP + D-Glucose <=> ADP + D-Glucose 6-phosphate (R00299, EC 2.7.1.1). Catalysed by hexokinase: IAR55_000322 (92177582), IAR55_002085 (92179344).
  D-Glucono-1,5-lactone <=> D-Gluconic acid. D-Glucono-1,5-lactone + H2O <=> D-Gluconic acid (R01519, EC 3.1.1.17). Catalysed by gluconolactonase: IAR55_005387 (92182645).
  D-Gluconic acid <=> 6-Phospho-D-gluconate. ATP + D-Gluconic acid <=> ADP + 6-Phospho-D-gluconate (R01737, EC 2.7.1.12). Catalysed by gluconokinase: IAR55_000684 (92177944).
  D-Glucose 6-phosphate <=> D-Fructose 6-phosphate (R00771, EC 5.3.1.9). Catalysed by glucose-6-phosphate isomerase: IAR55_000234.
  D-Glucose 6-phosphate <=> 1D-myo-Inositol 3-phosphate (R07324, EC 5.5.1.4). Catalysed by myo-inositol-1-phosphate synthase: IAR55_002422 (92179680).
  1D-myo-Inositol 3-phosphate <=> myo-Inositol. 1D-myo-Inositol 3-phosphate + H2O <=> myo-Inositol + Orthophosphate (R01187, EC 3.1.3.25). Catalysed by myo-inositol-1(or 4)-monophosphatase: IAR55_004497 (92181755).
  Starch <=> D-Glucose 1-phosphate. Starch + Orthophosphate <=> Amylose + D-Glucose 1-phosphate (R02111, EC 2.4.1.1). Catalysed by glycogen phosphorylase: IAR55_007067 (92184325); glycogen debranching enzyme: IAR55_005516 (92182774).
  Starch <=> Maltose + Dextrin. Starch <=> Dextrin + Maltose (R02112, EC 3.2.1.1). Catalysed by alpha-amylase: IAR55_001488 (92178747), IAR55_003526 (92180784), IAR55_004170 (92181428), IAR55_006059 (92183317), IAR55_006438 (92183696).
  Maltodextrin <=> Maltose. Maltodextrin + H2O <=> Maltose (R11262, EC 3.2.1.1). Catalysed by alpha-amylase: IAR55_001488, IAR55_003526, IAR55_004170, IAR55_006059, IAR55_006438.
  alpha,alpha-Trehalose <=> D-Glucose. alpha,alpha-Trehalose + H2O <=> 2 D-Glucose (R00010, EC 3.2.1.28). Catalysed by alpha,alpha-trehalase: IAR55_000339 (92177599), IAR55_003372 (92180630).
  L-Homoserine <=> O-Succinyl-L-homoserine. Succinyl-CoA + L-Homoserine <=> CoA + O-Succinyl-L-homoserine (R01777, EC 2.3.1.46). Catalysed by homoserine O-acetyltransferase/O-succinyltransferase: IAR55_001829 (92179088).
  O-Succinyl-L-homoserine <=> Succinate + L-Cystathionine. O-Succinyl-L-homoserine + L-Cysteine <=> L-Cystathionine + Succinate (R03260, EC 2.5.1.48). Catalysed by cystathionine gamma-synthase: IAR55_002321 (92179580).
  Succinate <=> Succinyl-CoA. GTP + Succinate + CoA <=> GDP + Orthophosphate + Succinyl-CoA (R00432, EC 6.2.1.4). Catalysed by succinyl-CoA synthetase alpha subunit: IAR55_003326 (92180584); succinyl-CoA synthetase beta subunit: IAR55_004284 (92181542).
  Succinate <=> Succinyl-CoA. ITP + Succinate + CoA <=> IDP + Orthophosphate + Succinyl-CoA (R00727, EC 6.2.1.4). Catalysed by succinyl-CoA synthetase alpha subunit: IAR55_003326; succinyl-CoA synthetase beta subunit: IAR55_004284.
  Succinate <=> Fumarate. Quinone + Succinate <=> Hydroquinone + Fumarate (R02164, EC 1.3.5.1). Catalysed by succinate dehydrogenase (ubiquinone) flavoprotein subunit: IAR55_003836 (92181094); succinate dehydrogenase (ubiquinone) iron-sulfur subunit: IAR55_005052 (92182310); succinate dehydrogenase (ubiquinone) cytochrome b560 subunit: IAR55_001761 (92179020); succinate dehydrogenase (ubiquinone) membrane anchor subunit: IAR55_000572 (92177832).
  L-Threonine <=> Glycine. L-Threonine <=> Glycine + Acetaldehyde (R00751, EC 4.1.2.48). Catalysed by threonine aldolase: IAR55_000995 (92178254).
  L-Threonine <=> 2-Oxobutanoate. L-Threonine <=> 2-Oxobutanoate + Ammonia (R00996, EC 4.3.1.19). Catalysed by threonine dehydratase: IAR55_003196, IAR55_006191; L-serine/L-threonine ammonia-lyase: IAR55_003746.
  Fe-coproporphyrin III <=> Coproporphyrin III. Fe-coproporphyrin III + 2 H+ <=> Coproporphyrin III + Fe2+ (R11329, EC 4.99.1.9). Catalysed by protoporphyrin/coproporphyrin ferrochelatase: IAR55_006859.
  Aminofructose 6-phosphate <=> Iminoerythrose 4-phosphate. Aminofructose 6-phosphate + D-Ribose 5-phosphate <=> Iminoerythrose 4-phosphate + Sedoheptulose 7-phosphate (R06590, EC 2.2.1.1). Catalysed by transketolase: IAR55_005909.
  Cadaverine <=> 5-Aminopentanal. Cadaverine + H2O + Oxygen <=> 5-Aminopentanal + Ammonia + Hydrogen peroxide (R06740, EC 1.4.3.21). Catalysed by primary-amine oxidase: IAR55_000004, IAR55_000648, IAR55_003336, IAR55_005560, IAR55_007154.
  AMP <=> ADP. ATP + AMP <=> 2 ADP (R00127, EC 2.7.4.3). Catalysed by adenylate kinase: IAR55_006037 (92183295); adenylate kinase: IAR55_002191 (92179450).
  AMP <=> IMP. AMP + H2O <=> IMP + Ammonia (R00181, EC 3.5.4.6). Catalysed by AMP deaminase: IAR55_001073 (92178332).
  IMP <=> 1-(5'-Phosphoribosyl)-5-formamido-4-imidazolecarboxamide. IMP + H2O <=> 1-(5'-Phosphoribosyl)-5-formamido-4-imidazolecarboxamide (R01127, EC 3.5.4.10). Catalysed by phosphoribosylaminoimidazolecarboxamide formyltransferase / IMP cyclohydrolase: IAR55_004236 (92181494).
  IMP <=> Xanthosine 5'-phosphate. IMP + NAD+ + H2O <=> Xanthosine 5'-phosphate + NADH + H+ (R01130, EC 1.1.1.205). Catalysed by IMP dehydrogenase: IAR55_006520 (92183778).
  Xanthosine 5'-phosphate <=> Xanthosine. Xanthosine 5'-phosphate + H2O <=> Xanthosine + Orthophosphate (R02719, EC 3.1.3.5). Catalysed by 5'-nucleotidase: IAR55_007135 (92184393).
  AMP <=> ADP. Nucleoside triphosphate + AMP <=> NDP + ADP (R00333, EC 2.7.4.10). Catalysed by nucleoside-triphosphate--adenylate kinase: IAR55_005952 (92183210).
  L-Asparagine <=> L-Aspartate. L-Asparagine + H2O <=> L-Aspartate + Ammonia (R00485, EC 3.5.1.1). Catalysed by L-asparaginase: IAR55_006710 (92183968).
  Sulfate <=> Adenylyl sulfate. ATP + Sulfate <=> Diphosphate + Adenylyl sulfate (R00529, EC 2.7.7.4). Catalysed by sulfate adenylyltransferase: IAR55_003895 (92181153).
  L-Asparagine <=> L-Aspartate. ATP + L-Aspartate + L-Glutamine + H2O <=> AMP + Diphosphate + L-Asparagine + L-Glutamate (R00578, EC 6.3.5.4). Catalysed by asparagine synthase (glutamine-hydrolysing): IAR55_002519 (92179777).
  Ethanol <=> Acetaldehyde. Ethanol + NADP+ <=> Acetaldehyde + NADPH + H+ (R00746, EC 1.1.1.2). Catalysed by alcohol dehydrogenase (NADP+): IAR55_000268 (92177528), IAR55_000863 (92178122), IAR55_002977 (92180235), IAR55_003710 (92180968), IAR55_005212 (92182470).
  Ethanol <=> Acetaldehyde. Ethanol + NAD+ <=> Acetaldehyde + NADH + H+ (R00754, EC 1.1.1.1). Catalysed by S-(hydroxymethyl)glutathione dehydrogenase / alcohol dehydrogenase: IAR55_000040 (92177300); alcohol dehydrogenase, propanol-preferring: IAR55_001341 (92178600), IAR55_003295 (92180553).
  5-Phosphoribosylamine <=> 5-Phospho-alpha-D-ribose 1-diphosphate. 5-Phosphoribosylamine + Diphosphate + L-Glutamate <=> L-Glutamine + 5-Phospho-alpha-D-ribose 1-diphosphate + H2O (R01072, EC 2.4.2.14). Catalysed by amidophosphoribosyltransferase: IAR55_001010 (92178269).
  L-Leucine <=> 4-Methyl-2-oxopentanoate. L-Leucine + 2-Oxoglutarate <=> 4-Methyl-2-oxopentanoate + L-Glutamate (R01090, EC 2.6.1.42). Catalysed by branched-chain amino acid aminotransferase: IAR55_003107, IAR55_006688.
  Butanoyl-CoA <=> Crotonoyl-CoA. Butanoyl-CoA + FAD <=> FADH2 + Crotonoyl-CoA (R01175, EC 1.3.3.6, 1.3.8.7). Catalysed by acyl-CoA oxidase: IAR55_003216; acyl-CoA dehydrogenase: IAR55_005322 (92182580), IAR55_006254 (92183512); short-chain 2-methylacyl-CoA dehydrogenase: IAR55_002996 (92180254).
  alpha-D-Glucose <=> beta-D-Glucose (R01602, EC 5.1.3.3). Catalysed by aldose 1-epimerase: IAR55_001350 (92178609).
  beta-D-Glucose <=> beta-D-Glucose 6-phosphate. ATP + beta-D-Glucose <=> ADP + beta-D-Glucose 6-phosphate (R01600, EC 2.7.1.1). Catalysed by hexokinase: IAR55_000322, IAR55_002085.
  Apo-[acyl-carrier protein] <=> Acyl-carrier protein. CoA + Apo-[acyl-carrier protein] <=> Adenosine 3',5'-bisphosphate + Acyl-carrier protein (R01625, EC 2.7.8.7). Catalysed by holo-[acyl-carrier protein] synthase: IAR55_003801 (92181059).
  alpha-D-Glucose <=> alpha-D-Glucose 6-phosphate. ATP + alpha-D-Glucose <=> ADP + alpha-D-Glucose 6-phosphate (R01786, EC 2.7.1.1). Catalysed by hexokinase: IAR55_000322, IAR55_002085.
  Homoisocitrate <=> 2-Oxoadipate. Homoisocitrate + NAD+ <=> 2-Oxoadipate + CO2 + NADH + H+ (R01934, EC 1.1.1.87). Catalysed by homoisocitrate dehydrogenase: IAR55_002891 (92180149).
  (S)-3-Hydroxybutanoyl-CoA <=> Acetoacetyl-CoA. (S)-3-Hydroxybutanoyl-CoA + NAD+ <=> Acetoacetyl-CoA + NADH + H+ (R01975, EC 1.1.1.35). Catalysed by 3-hydroxyacyl-CoA dehydrogenase: IAR55_003955 (92181213).
  2-Hexaprenyl-3-methyl-5-hydroxy-6-methoxy-1,4-benzoquinone <=> Ubiquinone-6. 2-Hexaprenyl-3-methyl-5-hydroxy-6-methoxy-1,4-benzoquinone + S-Adenosyl-L-methionine <=> Ubiquinone-6 + S-Adenosyl-L-homocysteine (R02175, EC 2.1.1.64). Catalysed by polyprenyldihydroxybenzoate methyltransferase / 3-demethylubiquinol 3-O-methyltransferase: IAR55_004715.
  N-Acetylornithine <=> N-Acetyl-L-glutamate 5-semialdehyde. N-Acetylornithine + 2-Oxoglutarate <=> N-Acetyl-L-glutamate 5-semialdehyde + L-Glutamate (R02283, EC 2.6.1.11). Catalysed by acetylornithine aminotransferase: IAR55_004420 (92181678).
  Prunasin <=> Mandelonitrile. Prunasin + H2O <=> Mandelonitrile + D-Glucose (R02558, EC 3.2.1.21). Catalysed by beta-glucosidase: IAR55_000699, IAR55_006374; beta-glucosidase: IAR55_001126, IAR55_001805, IAR55_002531, IAR55_003428.
  Prunasin <=> Amygdalin. Prunasin + D-Glucose <=> Amygdalin + H2O (R02985, EC 3.2.1.21). Catalysed by beta-glucosidase: IAR55_000699, IAR55_006374; beta-glucosidase: IAR55_001126, IAR55_001805, IAR55_002531, IAR55_003428.
  (S)-3-Hydroxybutanoyl-CoA <=> Crotonoyl-CoA. (S)-3-Hydroxybutanoyl-CoA <=> Crotonoyl-CoA + H2O (R03026, EC 4.2.1.17). Catalysed by enoyl-CoA hydratase: IAR55_001956 (92179215).
  (S)-2-Methylbutanoyl-CoA <=> 2-Methylbut-2-enoyl-CoA. (S)-2-Methylbutanoyl-CoA + Acceptor <=> 2-Methylbut-2-enoyl-CoA + Reduced acceptor (R03172, EC 1.3.8.5, 1.3.8.7). Catalysed by acyl-CoA dehydrogenase: IAR55_005322, IAR55_006254; short-chain 2-methylacyl-CoA dehydrogenase: IAR55_002996.
  Links (S)-2-Methylbutanoyl-CoA and CoA. (S)-2-Methylbutanoyl-CoA + Enzyme N6-(dihydrolipoyl)lysine <=> CoA + [Dihydrolipoyllysine-residue (2-methylpropanoyl)transferase] S-(2-methylbutanoyl)dihydrolipoyllysine (R03174, EC 2.3.1.168). Catalysed by 2-oxoisovalerate dehydrogenase E2 component (dihydrolipoyl transacylase): IAR55_006620 (92183878).
  5-Phosphoribosylamine <=> 5'-Phosphoribosylglycinamide. ATP + 5-Phosphoribosylamine + Glycine <=> ADP + Orthophosphate + 5'-Phosphoribosylglycinamide (R04144, EC 6.3.4.13). Catalysed by phosphoribosylamine--glycine ligase / phosphoribosylformylglycinamidine cyclo-ligase: IAR55_003111 (92180369).
  5'-Phosphoribosylglycinamide <=> 5'-Phosphoribosyl-N-formylglycinamide. 10-Formyltetrahydrofolate + 5'-Phosphoribosylglycinamide <=> Tetrahydrofolate + 5'-Phosphoribosyl-N-formylglycinamide (R04325, EC 2.1.2.2). Catalysed by phosphoribosylglycinamide formyltransferase: IAR55_000990 (92178249).
  5'-Phosphoribosyl-N-formylglycinamide <=> 2-(Formamido)-N1-(5'-phosphoribosyl)acetamidine. ATP + 5'-Phosphoribosyl-N-formylglycinamide + L-Glutamine + H2O <=> ADP + Orthophosphate + 2-(Formamido)-N1-(5'-phosphoribosyl)acetamidine + L-Glutamate (R04463, EC 6.3.5.3). Catalysed by phosphoribosylformylglycinamidine synthase: IAR55_003832 (92181090).
  2-(Formamido)-N1-(5'-phosphoribosyl)acetamidine <=> Aminoimidazole ribotide. ATP + 2-(Formamido)-N1-(5'-phosphoribosyl)acetamidine <=> ADP + Orthophosphate + Aminoimidazole ribotide (R04208, EC 6.3.3.1). Catalysed by phosphoribosylamine--glycine ligase / phosphoribosylformylglycinamidine cyclo-ligase: IAR55_003111.
  1-(5-Phospho-D-ribosyl)-5-amino-4-imidazolecarboxylate <=> Aminoimidazole ribotide. 1-(5-Phospho-D-ribosyl)-5-amino-4-imidazolecarboxylate <=> Aminoimidazole ribotide + CO2 (R04209, EC 4.1.1.21). Catalysed by phosphoribosylaminoimidazole carboxylase: IAR55_004940 (92182198).
  1-(5'-Phosphoribosyl)-5-amino-4-(N-succinocarboxamide)-imidazole <=> 1-(5'-Phosphoribosyl)-5-amino-4-imidazolecarboxamide. 1-(5'-Phosphoribosyl)-5-amino-4-(N-succinocarboxamide)-imidazole <=> Fumarate + 1-(5'-Phosphoribosyl)-5-amino-4-imidazolecarboxamide (R04559, EC 4.3.2.2). Catalysed by adenylosuccinate lyase: IAR55_004994 (92182252).
  1-(5'-Phosphoribosyl)-5-amino-4-imidazolecarboxamide <=> 1-(5'-Phosphoribosyl)-5-formamido-4-imidazolecarboxamide. 10-Formyltetrahydrofolate + 1-(5'-Phosphoribosyl)-5-amino-4-imidazolecarboxamide <=> Tetrahydrofolate + 1-(5'-Phosphoribosyl)-5-formamido-4-imidazolecarboxamide (R04560, EC 2.1.2.3). Catalysed by phosphoribosylaminoimidazolecarboxamide formyltransferase / IMP cyclohydrolase: IAR55_004236.
  (2S,3S)-3-Hydroxy-2-methylbutanoyl-CoA <=> 2-Methylacetoacetyl-CoA. (2S,3S)-3-Hydroxy-2-methylbutanoyl-CoA + NAD+ <=> 2-Methylacetoacetyl-CoA + NADH + H+ (R04203, EC 1.1.1.35). Catalysed by 3-hydroxyacyl-CoA dehydrogenase: IAR55_003955.
  (2S,3S)-3-Hydroxy-2-methylbutanoyl-CoA <=> 2-Methylbut-2-enoyl-CoA. (2S,3S)-3-Hydroxy-2-methylbutanoyl-CoA <=> 2-Methylbut-2-enoyl-CoA + H2O (R04204, EC 4.2.1.17). Catalysed by enoyl-CoA hydratase: IAR55_001956.
  Homoisocitrate <=> (Z)-But-1-ene-1,2,4-tricarboxylate. Homoisocitrate <=> (Z)-But-1-ene-1,2,4-tricarboxylate + H2O (R04371, EC 4.2.1.36). Catalysed by homoaconitate hydratase: IAR55_006258 (92183516).
  Lathosterol <=> 7-Dehydrocholesterol. Lathosterol + 2 Ferrocytochrome b5 + Oxygen + 2 H+ <=> 7-Dehydrocholesterol + 2 Ferricytochrome b5 + 2 H2O (R07215, EC 1.14.19.20). Catalysed by Delta7-sterol 5-desaturase: IAR55_006627.
  Very-long-chain (3R)-3-hydroxyacyl-CoA <=> Very-long-chain 3-oxoacyl-CoA. Very-long-chain (3R)-3-hydroxyacyl-CoA + NADP+ <=> Very-long-chain 3-oxoacyl-CoA + NADPH + H+ (R10826, EC 1.1.1.330). Catalysed by 17beta-estradiol 17-dehydrogenase / very-long-chain 3-oxoacyl-CoA reductase: IAR55_001964 (92179223).
  Very-long-chain (3R)-3-hydroxyacyl-CoA <=> Very-long-chain trans-2,3-dehydroacyl-CoA. Very-long-chain (3R)-3-hydroxyacyl-CoA <=> Very-long-chain trans-2,3-dehydroacyl-CoA + H2O (R10827, EC 4.2.1.134). Catalysed by very-long-chain (3R)-3-hydroxyacyl-CoA dehydratase: IAR55_004756 (92182014).
  Very-long-chain trans-2,3-dehydroacyl-CoA <=> Very-long-chain acyl-CoA. Very-long-chain acyl-CoA + NADP+ <=> Very-long-chain trans-2,3-dehydroacyl-CoA + NADPH + H+ (R10828, EC 1.3.1.93). Catalysed by very-long-chain enoyl-CoA reductase: IAR55_004957 (92182215).
  UDP-glucose <=> D-Glucose 1-phosphate. UTP + D-Glucose 1-phosphate <=> Diphosphate + UDP-glucose (R00289, EC 2.7.7.9). Catalysed by UTP--glucose-1-phosphate uridylyltransferase: IAR55_001049 (92178308).
  UDP-glucose <=> Amylose. UDP-glucose + Amylose <=> UDP + Amylose (R00292, EC 2.4.1.11). Catalysed by glycogen synthase: IAR55_005236 (92182494); glycogenin: IAR55_006412 (92183670).
  D-Fructose <=> D-Fructose 6-phosphate. ATP + D-Fructose <=> ADP + D-Fructose 6-phosphate (R00760, EC 2.7.1.1). Catalysed by hexokinase: IAR55_000322, IAR55_002085.
  Sucrose <=> D-Fructose. Sucrose + H2O <=> D-Fructose + D-Glucose (R00801, EC 3.2.1.20, 3.2.1.26). Catalysed by alpha-glucosidase: IAR55_002063 (92179322), IAR55_002581 (92179839); beta-fructofuranosidase: IAR55_006326 (92183584).
  UDP-glucose <=> alpha,alpha'-Trehalose 6-phosphate. UDP-glucose + alpha-D-Glucose 6-phosphate <=> UDP + alpha,alpha'-Trehalose 6-phosphate (R02737, EC 2.4.1.15). Catalysed by trehalose 6-phosphate synthase: IAR55_006411 (92183669); trehalose 6-phosphate synthase/phosphatase: IAR55_000395 (92177655).
  alpha,alpha'-Trehalose 6-phosphate <=> alpha,alpha-Trehalose. alpha,alpha'-Trehalose 6-phosphate + H2O <=> alpha,alpha-Trehalose + Orthophosphate (R02778, EC 3.1.3.12). Catalysed by trehalose 6-phosphate synthase/phosphatase: IAR55_000395.
  (S)-3-Methyl-2-oxopentanoic acid + Enzyme N6-(lipoyl)lysine <=> [Dihydrolipoyllysine-residue (2-methylpropanoyl)transferase] S-(2-methylbutanoyl)dihydrolipoyllysine + CO2 (R04225, EC 1.2.4.4). Catalysed by 2-oxoisovalerate dehydrogenase E1 component subunit alpha: IAR55_004921 (92182179); 2-oxoisovalerate dehydrogenase E1 component subunit beta: IAR55_005600 (92182858).
  Prephytoene diphosphate <=> all-trans-Phytoene + Diphosphate (R07270, EC 2.5.1.32). Catalysed by 15-cis-phytoene synthase / lycopene beta-cyclase: IAR55_000191.
  Episterol + 2 Ferrocytochrome b5 + Oxygen + 2 H+ <=> 5,7,24(28)-Ergostatrienol + 2 Ferricytochrome b5 + 2 H2O (R07505). Catalysed by Delta7-sterol 5-desaturase: IAR55_006627.
  Enzyme N6-(dihydrolipoyl)lysine + NAD+ <=> Enzyme N6-(lipoyl)lysine + NADH + H+ (R07618, EC 1.8.1.4). Catalysed by dihydrolipoyl dehydrogenase: IAR55_005832.

Other genes on the map
  IAR55_005278 (92182536): pyruvate decarboxylase [K01568; EC 4.1.1.1]

The pathway described above: Biosynthesis of secondary metabolites - Kwoniella newhampshirensis
KEGG pathway kne01110

Modules complete in this genome
  Valine/isoleucine biosynthesis, pyruvate => valine / 2-oxobutanoate => isoleucine (M00019)
  Shikimate pathway, phosphoenolpyruvate + erythrose-4P => chorismate (M00022)
  Tryptophan biosynthesis, chorismate => tryptophan (M00023)
  C10-C20 isoprenoid biosynthesis, non-plant eukaryotes (M00367)
  Histidine biosynthesis, PRPP => histidine (M00026)
  Glyoxylate cycle (M00012)
  Ergocalciferol biosynthesis, FPP => ergosterol/ergocalciferol (M00102)
  Threonine biosynthesis, aspartate => homoserine => threonine (M00018)
  Lycopene biosynthesis, geranylgeranyl-PP => lycopene (M00097)
  Leucine biosynthesis, 2-oxoisovalerate => 2-oxoisocaproate (M00432)
  Heme biosynthesis, animals and fungi, glycine => heme (M00868)
